AGORA2 Escherichia coli p0305293 12: genome-scale metabolic model of Escherichia coli p0305293 12 (version 2.01)
AGORA2 reconstructs the metabolism of human-associated microbes: drafts from KBase/ModelSEED refined with the DEMETER pipeline (Heinken et al. 2023, PMID 36658342).

The model has 3207 reactions, 2623 metabolites and 919 genes. Metabolites by compartment: cytosol 1513, extracellular space 555, periplasm 555.

Subsystems (reactions, genes):
- Transport, periplasmatic: 1143, 0
- Exchange/demand reaction: 577, 107
- Glycerophospholipid metabolism: 190, 28
- Drug metabolism: 185, 4
- Fatty acid synthesis: 127, 10
- Nucleotide interconversion: 77, 47
- Cell wall biosynthesis: 46, 24
- Reactions with no subsystem: 38, 12
- Arginine and proline metabolism: 35, 30
- Glycolysis/gluconeogenesis: 33, 41
- Lipopolysaccharide biosynthesis: 30, 22
- Valine, leucine, and isoleucine metabolism: 29, 28
- Ubiquinone and other terpenoid-quinone biosynthesis: 28, 17
- Pentose phosphate pathway: 28, 22
- Phenylalanine metabolism: 27, 27
- Citric acid cycle: 25, 33
- Pyruvate metabolism: 24, 35
- Folate metabolism: 24, 19
- Pyrimidine synthesis: 23, 17
- Glycine, serine, alanine, and threonine metabolism: 21, 26
- Methionine and cysteine metabolism: 20, 21
- Vitamin B12 metabolism: 20, 11
- Starch and sucrose metabolism: 20, 14
- Peptide metabolism: 18, 8
- NAD metabolism: 18, 16
- Fructose and mannose metabolism: 18, 18
- Biotin metabolism: 17, 9
- Glyoxylate and dicarboxylate metabolism: 17, 25
- Tyrosine metabolism: 16, 16
- Pentose and glucuronate interconversions: 16, 16
- Terpenoid backbone biosynthesis: 16, 9
- Lysine metabolism: 15, 12
- Purine catabolism: 15, 16
- Thiamine metabolism: 14, 14
- Vitamin B2 metabolism: 14, 13
- Vitamin B6 metabolism: 13, 12
- Aminosugar metabolism: 13, 12
- Purine synthesis: 13, 12
- CoA synthesis: 12, 10
- Histidine metabolism: 12, 9
- Pyrimidine catabolism: 12, 7
- Propanoate metabolism: 11, 13
- Glutamate metabolism: 11, 21
- Tryptophan metabolism: 11, 12
- Galactose metabolism: 11, 11
- Fatty acid oxidation: 10, 7
- Alanine and aspartate metabolism: 10, 13
- Butanoate metabolism: 9, 8
- Heme synthesis: 9, 8
- Glutathione metabolism: 8, 13
- Sulfur metabolism: 8, 10
- Urea cycle: 7, 11
- Ascorbate and aldarate metabolism: 6, 4
- Nitrogen metabolism: 6, 3
- Unassigned: 5, 3
- Nucleotide salvage pathway: 4, 4
- Others: 4, 4
- Cholesterol metabolism: 4, 3
- Bile acid metabolism: 3, 0
- Tetrahydrobiopterin metabolism: 3, 2
- Plant polysaccharide degradation: 3, 1
- Inositol phosphate metabolism: 3, 1
- ROS detoxification: 3, 7
- Aminobenzoate degradation: 2, 2
- Beta-alanine metabolism: 2, 2
- Biosynthesis of siderophore group nonribosomal peptides: 2, 2
- Nucleotide sugar metabolism: 2, 6
- tRNA Charging: 2, 2
- Carbon fixation pathways in prokaryotes: 1, 2
- Benzoate degradation: 1, 0
- Transport, extracellular: 1, 0
- Heparan sulfate degradation: 1, 1
- Miscellaneous: 1, 2
- Squalene and cholesterol synthesis: 1, 1
- Oxidative phosphorylation: 1, 1
- Selenoamino acid metabolism: 1, 1
- Naphthalene degradation: 1, 1